137730.8 (emmamglass/ProbioticsAndWomensHealth): Arginine and proline metabolism
Organism: Falseniella ignava
18 reactions and 21 genes.
The model file names no subsystems; reactions are grouped by the subsystem or pathway that their identifiers have in BiGG, VMH, KEGG or MetaCyc, so a group may be only a fragment of its pathway.
Gene identifiers with a prefix, such as ndp:E2C04_14660, appear to be sequence matches in KEGG and can belong to other species.

1. Urea-1-carboxylate amidohydrolase, EC 3.5.1.54
   Allophanate + H2O + 3 H+ → 2 CO2 + 2 NH3  (cytosol)
   Genes: ndp:E2C04_14660

2. Creatinine amidohydrolase, EC 3.5.2.10
   Creatinine + H2O ⇌ Creatine  (cytosol)
   Genes: crs:FQB35_12790

3. 5-Aminopentanoate:lipoate oxidoreductase (cyclizing), EC 1.21.4.1
   (R)-Lipoic acid + 5-Aminopentanoate ⇌ D-Proline + Dihydrolipoate  (cytosol)
   Genes: dpm:FNV33_08285 or ccha:ELD05_12220 or egv:EGCR1_16900 or mdv:C5Q96_04755 or gsa:FOC50_03415

4. N4-Acetylaminobutanal:NAD+ oxidoreductase, EC 1.2.1.3
   N4-Acetylaminobutanal + H2O + NAD ⇌ 4-Acetamidobutanoate + NADH + 2 H+  (cytosol)
   Genes: dho:Dia5BBH33_02840

5. 4-Aminobutyraldehyde:NAD+ oxidoreductase, EC 1.2.1.3
   4-Aminobutanal + H2O + NADP ⇌ GABA + NADPH + 2 H+  (cytosol)
   Genes: dho:Dia5BBH33_02840

6. 1-pyrroline dehydrogenase, EC 1.2.1.-, 1.2.1.19, 1.2.1.3
   H2O + NAD + 4-Aminobutanal ⇌ NADH + 2 H+ + GABA  (cytosol)
   Genes: dho:Dia5BBH33_02840

7. N-acetyl-L-citrulline amidohydrolase, EC 3.5.1.16
   N-Acetyl-L-citrulline + H2O ⇌ Citrulline + Acetate  (cytosol)
   Genes: hdi:HDIA_1457

8. 2-N-acetyl-L-ornithine amidohydrolase, EC 3.5.1.14, 3.5.1.16
   N-Acetylornithine + H2O ⇌ Ornithine + Acetate  (cytosol)
   Genes: hdi:HDIA_1457

9. Carbamoyl-phosphate:L-ornithine carbamoyltransferase, EC 2.1.3.3
   Ornithine + Carbamoylphosphate → Phosphate + H+ + Citrulline  (cytosol)
   Genes: aur:HMPREF9243_1759 or stq:Spith_0607

10. Ornithine Decarboxylase, EC 4.1.1.17
   Ornithine + H+ → CO2 + Putrescine  (cytosol)
   Genes: nsh:GXM_10276

11. Acetyl-Coa:Putrescine N-Acetyltransferase, EC 2.3.1.57
   Acetyl-CoA + Putrescine → N-Acetylputrescine + CoA + H+  (cytosol)
   Genes: pnu:Pnuc_1664 or apal:BN85409030

12. 4-Guanidinobutanamide amidohydrolase, EC 3.5.1.4
   4-Guanidinobutanamide + H2O → 4-Guanidinobutanoate + NH3  (cytosol)
   Genes: dpm:FNV33_01390 or lagg:B0E33_10030 or abae:CL176_08690

13. 1-pyrroline-5-carboxylate reductase, EC 1.5.1.2
   L-Proline + NADP ⇌ 1-Pyrroline-5-carboxylate + NADPH + 2 H+  (cytosol)
   Genes: tphg:FUT81_06700 or fpla:A4U99_07255

14. 1-pyrroline-5-carboxylate reductase, EC 1.5.1.2
   NAD + L-Proline ⇌ NADH + 2 H+ + 1-Pyrroline-5-carboxylate  (cytosol)
   Genes: tphg:FUT81_06700 or fpla:A4U99_07255

15. HPROa, EC 1.5.1.2
   trans-4-Hydroxy-L-proline + NAD ⇌ 3-Hydroxy-L-1-pyrroline-5-carboxylate + NADH + 2 H+  (cytosol)
   Genes: tphg:FUT81_06700 or fpla:A4U99_07255

16. L-hydroxyproline dehydrogenase (NADP), EC 1.5.1.2
   NADP + trans-4-Hydroxy-L-proline ⇌ NADPH + 2 H+ + 3-Hydroxy-L-1-pyrroline-5-carboxylate  (cytosol)
   Genes: tphg:FUT81_06700 or fpla:A4U99_07255

17. Creatinine iminohydrolase, EC 3.5.4.1, 3.5.4.21
   H2O + H+ + Creatinine ⇌ N-Methylhydantoin + NH3  (cytosol)
   Genes: abae:CL176_05455

18. ARGININE-DEIMINASE-RXN, EC 3.5.3.6
   L-Arginine + H2O → NH3 + Citrulline  (cytosol)
   Genes: jda:BW727_100873